AGORA2 Enterococcus faecium E1636: Glutathione metabolism
Organism: Enterococcus faecium E1636
8 reactions and 11 genes.

reaction | equation | compartment | EC | gene rule | PMID
AMPTASECG: Alanyl Aminopeptidase (Cys-Gly) | L-cysteinylglycine + H2O => L-cysteine + Glycine | cytosol | 3.4.11.1, 3.4.11.2, 3.4.11.23, 3.4.13.-, 3.4.13.18 | EFME1636_RS07620 or EFME1636_RS07855 or EFME1636_RS12670 | -
GLUCYS: Gamma-Glutamylcysteine Synthetase | ATP + L-cysteine + L-glutamate => ADP + gamma-L-Glutamyl-L-cysteine + H+ + phosphate | cytosol | 6.3.2.2 | EFME1636_RS06755 | -
GTHS: Glutathione Synthetase | ATP + gamma-L-Glutamyl-L-cysteine + Glycine => ADP + Reduced glutathione + H+ + phosphate | cytosol | 6.3.2.3 | EFME1636_RS06755 | -
GLTNOR: glutathione:NADP+ oxidoreductase (CoA-acylating) | CoA + Reduced glutathione + NADP+ <=> CoA-glutathione + NADPH | cytosol | - | EFME1636_RS15330 or EFME1636_RS06545 or WP_002317523.1 | -
GOR: Glutathione: 15-HPETE oxidoreductase | 15(S)-HPETE(1-) + 2 Reduced glutathione <=> Oxidized glutathione + H2O + (15S)-15-Hydroxy-5,8,11-cis-13-trans-eicosatetraenoate | cytosol | - | E6A31_RS02015 | -
GTHRD: glutathione disulfide reductase | 2 Reduced glutathione + NADP+ <=> Oxidized glutathione + H+ + NADPH | cytosol | 1.8.1.7 | WP_002299397.1 or EFME1636_RS14430 | -
GTHP: Glutathione Peroxidase | 2 Reduced glutathione + Hydrogen peroxide => Oxidized glutathione + 2 H2O | cytosol | 1.11.1.9 | E6A31_RS02015 or E6A31_RS02015 | -
TPTHOR: trypanothione:hydroperoxide oxidoreductase | N1,N8-Bis(glutathionyl)spermidine + Hydroperoxide <=> H2O + ROH + Trypanothione disulfide | cytosol | - | ahpC | -